Arabidopsis (sysbiolux/ISB705MetabolicNetworkModeling): Butanoate metabolism
Organism: Arabidopsis thaliana
8 reactions and 4 genes.
The model file names no subsystems; reactions are grouped by the subsystem or pathway that their identifiers have in BiGG, VMH, KEGG or MetaCyc, so a group may be only a fragment of its pathway.

1. (R,R)-Butane-2,3-diol:NAD+ oxidoreductase
   H+ + NADH + (R)-Acetoin <=> NAD+ + (R,R)-Butane-2,3-diol  (cytoplasm)
   Genes: AT5G06580

2. 3-Butyn-1-al:NAD+ oxidoreductase
   H2O + NAD+ + 3-Butyn-1-al <=> 2 H+ + NADH + 3-Butynoate  (cytoplasm)
   Genes: ALDH7B4

3. 4-hydroxybutyryl-CoA dehydratase
   4-Hydroxybutyryl-CoA <=> H2O + Vinylacetyl-CoA  (cytoplasm)
   Genes: AT2G22230

4. 1-Alkyl-2-acyl-sn-glycero-3-phosphate phosphohydrolase
   (R)-3-Hydroxybutanoyl-CoA <=> CoA + Poly-beta-hydroxybutyrate  (cytoplasm)
   Genes: CTF7

5. 1-Alkyl-2-acyl-sn-glycero-3-phosphate phosphohydrolase
   (R)-3-Hydroxybutanoyl-CoA <=> CoA + Poly-beta-hydroxybutyrate  (mitochondrion)
   Genes: CTF7

6. 1-Alkyl-2-acyl-sn-glycero-3-phosphate phosphohydrolase
   (R)-3-Hydroxybutanoyl-CoA <=> CoA + Poly-beta-hydroxybutyrate  (periplasm)
   Genes: CTF7

7. 1-Alkyl-2-acyl-sn-glycero-3-phosphate phosphohydrolase
   (R)-3-Hydroxybutanoyl-CoA <=> CoA + Poly-beta-hydroxybutyrate  (peroxisome)
   Genes: CTF7

8. acetyl-CoA: 4-hydroxybutanoate CoA transferase
   Acetate + 4-Hydroxybutyryl-CoA <=> Acetyl-CoA + 4-Hydroxybutanoic acid  (cytoplasm)